Model Exported from COBRA Toolbox (emilpaulitz/PCM): MetaCyc:4-aminobenzoate biosynthesis I
Organism: an organism or community that the file does not name
5 reactions and 6 genes.

reaction | equation | compartment | EC | gene rule | PMID
R01716: chorismate:L-glutamine aminotransferase; 2.6.1.85 | Glutamine + H+, proton + Chorismate + 10.8524 prot_G00637 -> Glutamate + 4-Amino-4-deoxychorismate | chloroplast | 2.6.1.85 | ATSus_1_2G28100 | -
R05553_EXP_1: 4-amino-4-deoxychorismate pyruvate-lyase; 4.1.3.38 | 4-Amino-4-deoxychorismate + 2.08741 prot_A0A1I9LMN9 + 0.823424 prot_G00416 + 1.85549 prot_G00544 -> Pyruvate + H+, proton + 4-Aminobenzoate; p-ABA | chloroplast | 4.1.3.38 | ATSus_1_1G32880 and ATSus_1_2G28860 and At3g55870 | -
R05553_EXP_2: 4-amino-4-deoxychorismate pyruvate-lyase; 4.1.3.38 | 4-Amino-4-deoxychorismate + 0.823424 prot_G00416 + 1.85549 prot_G00544 + 2.10132 prot_P32068 -> Pyruvate + H+, proton + 4-Aminobenzoate; p-ABA | chloroplast | 4.1.3.38 | ATSus_1_1G32880 and ATSus_1_2G28860 and At5g05730 | -
R05553_EXP_3: 4-amino-4-deoxychorismate pyruvate-lyase; 4.1.3.38 | 4-Amino-4-deoxychorismate + 1.50335 prot_A0A1I9LMN9 + 1.33632 prot_G00544 + 0.57961 prot_G01461 -> Pyruvate + H+, proton + 4-Aminobenzoate; p-ABA | chloroplast | 4.1.3.38 | ATSus_1_2G28860 and ATSus_1_5G56550 and At3g55870 | -
R05553_EXP_4: 4-amino-4-deoxychorismate pyruvate-lyase; 4.1.3.38 | 4-Amino-4-deoxychorismate + 1.33632 prot_G00544 + 0.57961 prot_G01461 + 1.51337 prot_P32068 -> Pyruvate + H+, proton + 4-Aminobenzoate; p-ABA | chloroplast | 4.1.3.38 | ATSus_1_2G28860 and ATSus_1_5G56550 and At5g05730 | -